AGORA2 Ruminococcus bicirculans ERR1022485: Transport, extracellular
Organism: Ruminococcus bicirculans ERR1022485
112 reactions and 50 genes.

reaction | equation | compartment | EC | gene rule | PMID
4ABZt2: 4-aminobenzoic acid transport via proton symport | 4-Aminobenzoate [extracellular space] + H+ [extracellular space] => 4-Aminobenzoate [cytosol] + H+ [cytosol] | several | - | - | -
ACALDt: Acetaldehyde Reversible Transport | Acetaldehyde [extracellular space] <=> Acetaldehyde [cytosol] | several | - | - | -
ACGApts: N-Acetyl-D-glucosamine transport via PEP:Pyr PTS | N-acetyl-D-glucosamine [extracellular space] + Phosphoenolpyruvate [cytosol] => N-acetyl-D-glucosamine 6-phosphate(2-) [cytosol] + Pyruvate [cytosol] | several | 2.7.1.69 | unknown gene and ERR1022485.contigs.RAST.CDS.1456 and unknown gene and (ERR1022485.contigs.RAST.CDS.488 or ERR1022485.contigs.RAST.CDS.2326) | -
PYRt2r: Transport of Pyruvate Reversible via Proton Symport | H+ [extracellular space] + Pyruvate [extracellular space] <=> H+ [cytosol] + Pyruvate [cytosol] | several | - | - | -
ACtr: acetate transporter | Acetate [extracellular space] <=> Acetate [cytosol] | several | - | - | -
ADOCBLabc: Adenosylcobalamin transport via ABC system | Adenosylcobalamin [extracellular space] + ATP [cytosol] + H2O [cytosol] => Adenosylcobalamin [cytosol] + ADP [cytosol] + H+ [cytosol] + phosphate [cytosol] | several | - | - | -
ALAASPabc: L-alanyl-L-aspartate transport via ABC system | L-alanyl-L-aspartate [extracellular space] + ATP [cytosol] + H2O [cytosol] => ADP [cytosol] + L-alanyl-L-aspartate [cytosol] + H+ [cytosol] + phosphate [cytosol] | several | - | (ERR1022485.contigs.RAST.CDS.1272 or ERR1022485.contigs.RAST.CDS.1835 or ERR1022485.contigs.RAST.CDS.1998) or ERR1022485.contigs.RAST.CDS.1997 or (ERR1022485.contigs.RAST.CDS.1999 or ERR1022485.contigs.RAST.CDS.1271 or ERR1022485.contigs.RAST.CDS.2814) | -
ALAGLNabc: L-alanyl-L-glutamine transport via ABC system | L-alanyl-L-glutamine [extracellular space] + ATP [cytosol] + H2O [cytosol] => ADP [cytosol] + L-alanyl-L-glutamine [cytosol] + H+ [cytosol] + phosphate [cytosol] | several | - | (ERR1022485.contigs.RAST.CDS.1835 or ERR1022485.contigs.RAST.CDS.1272 or ERR1022485.contigs.RAST.CDS.1998) or ERR1022485.contigs.RAST.CDS.1997 or (ERR1022485.contigs.RAST.CDS.2814 or ERR1022485.contigs.RAST.CDS.1271 or ERR1022485.contigs.RAST.CDS.1999) | -
ALAGLUabc: L-alanyl-L-glutamate transport via ABC system | L-alanyl-L-glutamate [extracellular space] + ATP [cytosol] + H2O [cytosol] => ADP [cytosol] + L-alanyl-L-glutamate [cytosol] + H+ [cytosol] + phosphate [cytosol] | several | - | (ERR1022485.contigs.RAST.CDS.1835 or ERR1022485.contigs.RAST.CDS.1272 or ERR1022485.contigs.RAST.CDS.1998) or ERR1022485.contigs.RAST.CDS.1997 or (ERR1022485.contigs.RAST.CDS.1999 or ERR1022485.contigs.RAST.CDS.1271 or ERR1022485.contigs.RAST.CDS.2814) | -
ALAGLYabc: L-alanylglycine transport via ABC system | L-alanylglycine [extracellular space] + ATP [cytosol] + H2O [cytosol] => ADP [cytosol] + L-alanylglycine [cytosol] + H+ [cytosol] + phosphate [cytosol] | several | - | (ERR1022485.contigs.RAST.CDS.1998 or ERR1022485.contigs.RAST.CDS.1272 or ERR1022485.contigs.RAST.CDS.1835) or ERR1022485.contigs.RAST.CDS.1997 or (ERR1022485.contigs.RAST.CDS.1999 or ERR1022485.contigs.RAST.CDS.2814 or ERR1022485.contigs.RAST.CDS.1271) | -
ALAHISabc: L-alanyl-L-histidine transport via ABC system | L-alanyl-L-histidine [extracellular space] + ATP [cytosol] + H2O [cytosol] => ADP [cytosol] + L-alanyl-L-histidine [cytosol] + H+ [cytosol] + phosphate [cytosol] | several | - | (ERR1022485.contigs.RAST.CDS.1998 or ERR1022485.contigs.RAST.CDS.1272 or ERR1022485.contigs.RAST.CDS.1835) or ERR1022485.contigs.RAST.CDS.1997 or (ERR1022485.contigs.RAST.CDS.1271 or ERR1022485.contigs.RAST.CDS.2814 or ERR1022485.contigs.RAST.CDS.1999) | -
ALALEUabc: L-alanyl-L-leucine transport via ABC system | L-alanyl-L-leucine [extracellular space] + ATP [cytosol] + H2O [cytosol] => ADP [cytosol] + L-alanyl-L-leucine [cytosol] + H+ [cytosol] + phosphate [cytosol] | several | - | (ERR1022485.contigs.RAST.CDS.1272 or ERR1022485.contigs.RAST.CDS.1835 or ERR1022485.contigs.RAST.CDS.1998) or ERR1022485.contigs.RAST.CDS.1997 or (ERR1022485.contigs.RAST.CDS.2814 or ERR1022485.contigs.RAST.CDS.1271 or ERR1022485.contigs.RAST.CDS.1999) | -
ALATHRabc: L-alanyl-L-threonine transport via ABC system | L-alanyl-L-threonine [extracellular space] + ATP [cytosol] + H2O [cytosol] => ADP [cytosol] + L-alanyl-L-threonine [cytosol] + H+ [cytosol] + phosphate [cytosol] | several | - | (ERR1022485.contigs.RAST.CDS.1835 or ERR1022485.contigs.RAST.CDS.1272 or ERR1022485.contigs.RAST.CDS.1998) or ERR1022485.contigs.RAST.CDS.1997 or (ERR1022485.contigs.RAST.CDS.2814 or ERR1022485.contigs.RAST.CDS.1271 or ERR1022485.contigs.RAST.CDS.1999) | -
ALAt2r: L-Alanine Reversible Transport via Proton Symport | L-alanine [extracellular space] + H+ [extracellular space] <=> L-alanine [cytosol] + H+ [cytosol] | several | - | - | -
ARBTpts: arbutin transport via PEP:Pyr PTS | Arbutin [extracellular space] + Phosphoenolpyruvate [cytosol] => Arbutin 6-phosphate [cytosol] + Pyruvate [cytosol] | several | - | (ERR1022485.contigs.RAST.CDS.2326 or ERR1022485.contigs.RAST.CDS.488) and unknown genes and ERR1022485.contigs.RAST.CDS.1456 | -
ARBabc: L-arabinose transport via ABC system | L-arabinose [extracellular space] + ATP [cytosol] + H2O [cytosol] => ADP [cytosol] + L-arabinose [cytosol] + H+ [cytosol] + phosphate [cytosol] | several | 3.6.3.17 | ERR1022485.contigs.RAST.CDS.1915 | -
ASNt2r: L-asparagine reversible transport via proton symport | L-asparagine [extracellular space] + H+ [extracellular space] <=> L-asparagine [cytosol] + H+ [cytosol] | several | - | - | -
BTNabc: Biotin transport via ABC system | ATP [cytosol] + Biotin [extracellular space] + H2O [cytosol] => ADP [cytosol] + Biotin [cytosol] + H+ [cytosol] + phosphate [cytosol] | several | - | ERR1022485.contigs.RAST.CDS.1303 | -
CAt4i: Calcium transport via proton antiport, irreversible | calcium(2+) [extracellular space] + H+ [cytosol] => calcium(2+) [cytosol] + H+ [extracellular space] | several | - | - | -
CD2abc1: cadmium transport out via ABC system | ATP [cytosol] + Cadmium [cytosol] + H2O [cytosol] => ADP [cytosol] + Cadmium [extracellular space] + H+ [cytosol] + phosphate [cytosol] | several | 3.6.3.3, 3.6.3.46 | ERR1022485.contigs.RAST.CDS.1381 or ERR1022485.contigs.RAST.CDS.1377 or ERR1022485.contigs.RAST.CDS.2425 or ERR1022485.contigs.RAST.CDS.754 | -
CGLYabc: L-cysteinylglycine transport via ABC system | ATP [cytosol] + L-cysteinylglycine [extracellular space] + H2O [cytosol] => ADP [cytosol] + L-cysteinylglycine [cytosol] + H+ [cytosol] + phosphate [cytosol] | several | - | (ERR1022485.contigs.RAST.CDS.1998 or ERR1022485.contigs.RAST.CDS.1272 or ERR1022485.contigs.RAST.CDS.1835) or ERR1022485.contigs.RAST.CDS.1997 or (ERR1022485.contigs.RAST.CDS.1271 or ERR1022485.contigs.RAST.CDS.2814 or ERR1022485.contigs.RAST.CDS.1999) | -
CHSTEROLup: Cholesterol uptake (extracellular) | cholesterol [extracellular space] => cholesterol [cytosol] | several | - | - | -
CO2t: CO2 Transporter via Diffusion | CO2 [extracellular space] <=> CO2 [cytosol] | several | - | - | -
COBALTt5: cobalt transport in/out via permease (no H+) | Co2+ [cytosol] <=> Co2+ [extracellular space] | several | - | ERR1022485.contigs.RAST.CDS.480 | -
CRO4t3: chromate transport out via proton antiport | chromate [cytosol] + H+ [extracellular space] <=> chromate [extracellular space] + H+ [cytosol] | several | - | ERR1022485.contigs.RAST.CDS.2163 or ERR1022485.contigs.RAST.CDS.2162 | -
DAPabc: M-diaminopimelic acid ABC transport | meso-2,6-Diaminoheptanedioate [extracellular space] + ATP [cytosol] + H2O [cytosol] => meso-2,6-Diaminoheptanedioate [cytosol] + ADP [cytosol] + H+ [cytosol] + phosphate [cytosol] | several | - | - | -
D_LACt2: D-Lactate Transport via Proton Symport | H+ [extracellular space] + D-lactate [extracellular space] <=> H+ [cytosol] + D-lactate [cytosol] | several | - | - | -
ETOHt2r: ethanol reversible transport via proton symport | Ethanol [extracellular space] + H+ [extracellular space] <=> Ethanol [cytosol] + H+ [cytosol] | several | - | - | -
FE2abc: iron (II) transport via ABC system | ATP [cytosol] + Fe2+ [extracellular space] + H2O [cytosol] => ADP [cytosol] + Fe2+ [cytosol] + H+ [cytosol] + phosphate [cytosol] | several | - | ERR1022485.contigs.RAST.CDS.660 or ERR1022485.contigs.RAST.CDS.973 | -
FE3abc: iron (III) transport via ABC system | ATP [cytosol] + Fe3+ [extracellular space] + H2O [cytosol] => ADP [cytosol] + Fe3+ [cytosol] + H+ [cytosol] + phosphate [cytosol] | several | 3.6.3.30 | - | -
FOLt: Folate Transport via Proton Symport | Folate [extracellular space] + H+ [extracellular space] <=> Folate [cytosol] + H+ [cytosol] | several | - | - | -
FORt2r: formate transport in via proton symport | Formate [extracellular space] + H+ [extracellular space] <=> Formate [cytosol] + H+ [cytosol] | several | - | ERR1022485.contigs.RAST.CDS.1154 | -
FRUpts: D-fructose transport via PEP:Pyr PTS | D-Fructose [extracellular space] + Phosphoenolpyruvate [cytosol] => D-Fructose 1-phosphate [cytosol] + Pyruvate [cytosol] | several | - | unknown genes and (ERR1022485.contigs.RAST.CDS.2326 or ERR1022485.contigs.RAST.CDS.488) and ERR1022485.contigs.RAST.CDS.1456 and unknown gene | -
FUCt2_1: L-fucose transport via proton symport (2 per proton) | 2 L-fucose [extracellular space] + H+ [extracellular space] <=> 2 L-fucose [cytosol] + H+ [cytosol] | several | - | - | -
FUMt2r: fumarate reversible transport via symport | Fumarate [extracellular space] + H+ [extracellular space] <=> Fumarate [cytosol] + H+ [cytosol] | several | - | - | -
GALTpts: Galactitol transport via PEP:Pyr PTS | galactitol [extracellular space] + Phosphoenolpyruvate [cytosol] => Galactitol 1-phosphate [cytosol] + Pyruvate [cytosol] | several | - | unknown gene and (ERR1022485.contigs.RAST.CDS.488 or ERR1022485.contigs.RAST.CDS.2326) and unknown genes and ERR1022485.contigs.RAST.CDS.1456 | -
GALabc: D-galactose transport via ABC system | ATP [cytosol] + D-Galactose [extracellular space] + H2O [cytosol] => ADP [cytosol] + D-Galactose [cytosol] + H+ [cytosol] + phosphate [cytosol] | several | 3.6.3.17 | - | -
GAMpts: D-glucosamine transport via PEP:Pyr PTS | D-Glucosamine [extracellular space] + Phosphoenolpyruvate [cytosol] => D-Glucosamine 6-phosphate [cytosol] + Pyruvate [cytosol] | several | - | ERR1022485.contigs.RAST.CDS.1456 and (ERR1022485.contigs.RAST.CDS.2326 or ERR1022485.contigs.RAST.CDS.488) | -
GLCabc: D-glucose transport via ABC system | ATP [cytosol] + D-glucose [extracellular space] + H2O [cytosol] => ADP [cytosol] + D-glucose [cytosol] + H+ [cytosol] + phosphate [cytosol] | several | 3.6.3.17 | ERR1022485.contigs.RAST.CDS.1915 | -
GLCpts: D-glucose transport via PEP:Pyr PTS | D-glucose [extracellular space] + Phosphoenolpyruvate [cytosol] => D-Glucose 6-phosphate [cytosol] + Pyruvate [cytosol] | several | - | (ERR1022485.contigs.RAST.CDS.486 and ERR1022485.contigs.RAST.CDS.486 and ERR1022485.contigs.RAST.CDS.486) or (ERR1022485.contigs.RAST.CDS.486 and ERR1022485.contigs.RAST.CDS.1456 and ERR1022485.contigs.RAST.CDS.486 and ERR1022485.contigs.RAST.CDS.486 and (ERR1022485.contigs.RAST.CDS.488 or ERR1022485.contigs.RAST.CDS.2326)) | -
GLUt2r: L-glutamate transport via proton symport, reversible | L-glutamate [extracellular space] + H+ [extracellular space] <=> L-glutamate [cytosol] + H+ [cytosol] | several | - | - | -
GLUt4r: Na+/glutamate symport (reversible) | L-glutamate [extracellular space] + Sodium [extracellular space] <=> L-glutamate [cytosol] + Sodium [cytosol] | several | - | ERR1022485.contigs.RAST.CDS.2220 | -
GLYASNabc: Glycyl-L-asparagine transport via ABC system | ATP [cytosol] + Glycyl-L-asparagine [extracellular space] + H2O [cytosol] => ADP [cytosol] + Glycyl-L-asparagine [cytosol] + H+ [cytosol] + phosphate [cytosol] | several | - | (ERR1022485.contigs.RAST.CDS.1998 or ERR1022485.contigs.RAST.CDS.1835 or ERR1022485.contigs.RAST.CDS.1272) or ERR1022485.contigs.RAST.CDS.1997 or (ERR1022485.contigs.RAST.CDS.1271 or ERR1022485.contigs.RAST.CDS.2814 or ERR1022485.contigs.RAST.CDS.1999) | -
GLYASPabc: Glycyl-L-aspartate transport via ABC system | ATP [cytosol] + Glycyl-L-aspartate [extracellular space] + H2O [cytosol] => ADP [cytosol] + Glycyl-L-aspartate [cytosol] + H+ [cytosol] + phosphate [cytosol] | several | - | (ERR1022485.contigs.RAST.CDS.1272 or ERR1022485.contigs.RAST.CDS.1835 or ERR1022485.contigs.RAST.CDS.1998) or ERR1022485.contigs.RAST.CDS.1997 or (ERR1022485.contigs.RAST.CDS.2814 or ERR1022485.contigs.RAST.CDS.1271 or ERR1022485.contigs.RAST.CDS.1999) | -
GLYCYSabc: Gly-Cys ABC transporter | ATP [cytosol] + Gly-Cys [extracellular space] + H2O [cytosol] => ADP [cytosol] + Gly-Cys [cytosol] + H+ [cytosol] + phosphate [cytosol] | several | - | (ERR1022485.contigs.RAST.CDS.1998 or ERR1022485.contigs.RAST.CDS.1272 or ERR1022485.contigs.RAST.CDS.1835) or ERR1022485.contigs.RAST.CDS.1997 or (ERR1022485.contigs.RAST.CDS.1999 or ERR1022485.contigs.RAST.CDS.2814 or ERR1022485.contigs.RAST.CDS.1271) | -
GLYCt: Glycerol Transport via Channel | Glycerol [cytosol] <=> Glycerol [extracellular space] | several | - | - | -
GLYGLNabc: Glycyl-L-glutamine transport via ABC system | ATP [cytosol] + Glycyl-L-glutamine [extracellular space] + H2O [cytosol] => ADP [cytosol] + Glycyl-L-glutamine [cytosol] + H+ [cytosol] + phosphate [cytosol] | several | - | (ERR1022485.contigs.RAST.CDS.1998 or ERR1022485.contigs.RAST.CDS.1272 or ERR1022485.contigs.RAST.CDS.1835) or ERR1022485.contigs.RAST.CDS.1997 or (ERR1022485.contigs.RAST.CDS.1271 or ERR1022485.contigs.RAST.CDS.2814 or ERR1022485.contigs.RAST.CDS.1999) | -
GLYGLUabc: Glycyl-L-glutamate transport via ABC system | ATP [cytosol] + Glycyl-L-glutamate [extracellular space] + H2O [cytosol] => ADP [cytosol] + Glycyl-L-glutamate [cytosol] + H+ [cytosol] + phosphate [cytosol] | several | - | (ERR1022485.contigs.RAST.CDS.1835 or ERR1022485.contigs.RAST.CDS.1272 or ERR1022485.contigs.RAST.CDS.1998) or ERR1022485.contigs.RAST.CDS.1997 or (ERR1022485.contigs.RAST.CDS.1999 or ERR1022485.contigs.RAST.CDS.2814 or ERR1022485.contigs.RAST.CDS.1271) | -
GLYLEUPEPT1tc: Transport of Glycylleucine by the Apical Pept1 Amino Acid Transporters | Glycylleucine [extracellular space] + H+ [extracellular space] => Glycylleucine [cytosol] + H+ [cytosol] | several | - | (ERR1022485.contigs.RAST.CDS.1272 or ERR1022485.contigs.RAST.CDS.1835 or ERR1022485.contigs.RAST.CDS.1998) or ERR1022485.contigs.RAST.CDS.1997 or (ERR1022485.contigs.RAST.CDS.1999 or ERR1022485.contigs.RAST.CDS.2814 or ERR1022485.contigs.RAST.CDS.1271) | -
GLYMETabc: Glycyl-L-methionine transport via ABC system | ATP [cytosol] + Glycyl-L-methionine [extracellular space] + H2O [cytosol] => ADP [cytosol] + Glycyl-L-methionine [cytosol] + H+ [cytosol] + phosphate [cytosol] | several | - | (ERR1022485.contigs.RAST.CDS.1998 or ERR1022485.contigs.RAST.CDS.1835 or ERR1022485.contigs.RAST.CDS.1272) or ERR1022485.contigs.RAST.CDS.1997 or (ERR1022485.contigs.RAST.CDS.2814 or ERR1022485.contigs.RAST.CDS.1271 or ERR1022485.contigs.RAST.CDS.1999) | -
GLYPHEabc: Glycyl-L-phenylalanine transport via ABC system | ATP [cytosol] + Glycylphenylalanine [extracellular space] + H2O [cytosol] => ADP [cytosol] + Glycylphenylalanine [cytosol] + H+ [cytosol] + phosphate [cytosol] | several | - | (ERR1022485.contigs.RAST.CDS.1998 or ERR1022485.contigs.RAST.CDS.1272 or ERR1022485.contigs.RAST.CDS.1835) or ERR1022485.contigs.RAST.CDS.1997 or (ERR1022485.contigs.RAST.CDS.1999 or ERR1022485.contigs.RAST.CDS.2814 or ERR1022485.contigs.RAST.CDS.1271) | -
GLYPROabc: Glycyl-L-proline transport via ABC system | ATP [cytosol] + Glycylproline [extracellular space] + H2O [cytosol] => ADP [cytosol] + Glycylproline [cytosol] + H+ [cytosol] + phosphate [cytosol] | several | - | (ERR1022485.contigs.RAST.CDS.1835 or ERR1022485.contigs.RAST.CDS.1272 or ERR1022485.contigs.RAST.CDS.1998) or ERR1022485.contigs.RAST.CDS.1997 or (ERR1022485.contigs.RAST.CDS.1999 or ERR1022485.contigs.RAST.CDS.2814 or ERR1022485.contigs.RAST.CDS.1271) | -
GLYTYRabc: Glycyl-L-tyrosine transport via ABC system | ATP [cytosol] + Glycyl-L-tyrosine [extracellular space] + H2O [cytosol] => ADP [cytosol] + Glycyl-L-tyrosine [cytosol] + H+ [cytosol] + phosphate [cytosol] | several | - | (ERR1022485.contigs.RAST.CDS.1835 or ERR1022485.contigs.RAST.CDS.1272 or ERR1022485.contigs.RAST.CDS.1998) or ERR1022485.contigs.RAST.CDS.1997 or (ERR1022485.contigs.RAST.CDS.1271 or ERR1022485.contigs.RAST.CDS.2814 or ERR1022485.contigs.RAST.CDS.1999) | -
H2Ot: H2O Transport via Diffusion | H2O [extracellular space] <=> H2O [cytosol] | several | - | - | -
H2St: h2s transport (diffusion) | Hydrogen sulfide [extracellular space] <=> Hydrogen sulfide [cytosol] | several | - | - | -
HEMEti: Heme transport via ABC system | ATP [cytosol] + H2O [cytosol] + Protoheme [extracellular space] => ADP [cytosol] + H+ [cytosol] + Protoheme [cytosol] + phosphate [cytosol] | several | 3.6.3.41 | - | -
HG2abc: Mercury (Hg+2) ABC transporter | ATP [cytosol] + H2O [cytosol] + Hg2+ [cytosol] => ADP [cytosol] + H+ [cytosol] + Hg2+ [extracellular space] + phosphate [cytosol] | several | - | ERR1022485.contigs.RAST.CDS.2425 or ERR1022485.contigs.RAST.CDS.1377 or ERR1022485.contigs.RAST.CDS.1381 or ERR1022485.contigs.RAST.CDS.754 | -
HYXNt: Hypoxanthine Transport | Hypoxanthine [extracellular space] <=> Hypoxanthine [cytosol] | several | - | ERR1022485.contigs.RAST.CDS.310 | -
ILEabc: L-isoleucine transport via ABC system | ATP [cytosol] + H2O [cytosol] + L-isoleucine [extracellular space] => ADP [cytosol] + H+ [cytosol] + L-isoleucine [cytosol] + phosphate [cytosol] | several | - | ERR1022485.contigs.RAST.CDS.2458 or ERR1022485.contigs.RAST.CDS.2462 or ERR1022485.contigs.RAST.CDS.2460 or ERR1022485.contigs.RAST.CDS.2459 or ERR1022485.contigs.RAST.CDS.2461 | -
LCTSabc: lactose transport via ABC system (import) | ATP [cytosol] + H2O [cytosol] + Lactose [extracellular space] => ADP [cytosol] + H+ [cytosol] + Lactose [cytosol] + phosphate [cytosol] | several | - | unknown genes and ERR1022485.contigs.RAST.CDS.868 | -
LEUabc: L-leucine transport via ABC system | ATP [cytosol] + H2O [cytosol] + L-leucine [extracellular space] => ADP [cytosol] + H+ [cytosol] + L-leucine [cytosol] + phosphate [cytosol] | several | - | ERR1022485.contigs.RAST.CDS.2458 or ERR1022485.contigs.RAST.CDS.2462 or ERR1022485.contigs.RAST.CDS.2460 or ERR1022485.contigs.RAST.CDS.2459 or ERR1022485.contigs.RAST.CDS.2461 | -
LEUt2r: L-leucine reversible transport via proton symport | H+ [extracellular space] + L-leucine [extracellular space] <=> H+ [cytosol] + L-leucine [cytosol] | several | - | - | -
L_LACt2: L-lactate reversible transport in via proton symport irreversible | H+ [extracellular space] + L-lactate [extracellular space] => H+ [cytosol] + L-lactate [cytosol] | several | - | - | -
MALTabc: maltose transport via ABC system | ATP [cytosol] + H2O [cytosol] + Maltose [extracellular space] => ADP [cytosol] + H+ [cytosol] + Maltose [cytosol] + phosphate [cytosol] | several | 3.6.3.19 | ERR1022485.contigs.RAST.CDS.1915 or (unknown gene and ERR1022485.contigs.RAST.CDS.868 and unknown gene) | -
MALTpts: maltose transport via PEP:Pyr PTS | Maltose [extracellular space] + Phosphoenolpyruvate [cytosol] => Maltose 6-phosphate [cytosol] + Pyruvate [cytosol] | several | - | (ERR1022485.contigs.RAST.CDS.2326 or ERR1022485.contigs.RAST.CDS.488) and ERR1022485.contigs.RAST.CDS.1456 and unknown genes | -
MANabc: mannose transport via ABC transporter | ATP [cytosol] + H2O [cytosol] + D-Mannose [extracellular space] => ADP [cytosol] + H+ [cytosol] + D-Mannose [cytosol] + phosphate [cytosol] | several | - | - | -
MANpts: D-mannose transport via PEP:Pyr PTS | D-Mannose [extracellular space] + Phosphoenolpyruvate [cytosol] => D-Mannose 6-phosphate [cytosol] + Pyruvate [cytosol] | several | - | ERR1022485.contigs.RAST.CDS.1456 and (ERR1022485.contigs.RAST.CDS.2326 or ERR1022485.contigs.RAST.CDS.488) and unknown genes | -
METALAabc: L-methionyl-L-alanine transport via ABC system | ATP [cytosol] + H2O [cytosol] + L-methionyl-L-alanine [extracellular space] => ADP [cytosol] + H+ [cytosol] + L-methionyl-L-alanine [cytosol] + phosphate [cytosol] | several | - | (ERR1022485.contigs.RAST.CDS.1835 or ERR1022485.contigs.RAST.CDS.1272 or ERR1022485.contigs.RAST.CDS.1998) or ERR1022485.contigs.RAST.CDS.1997 or (ERR1022485.contigs.RAST.CDS.2814 or ERR1022485.contigs.RAST.CDS.1271 or ERR1022485.contigs.RAST.CDS.1999) | -
MK7te: Menaquinone secretion (menaquinone 7) | Menaquinone 7 [extracellular space] => Menaquinone 7 [cytosol] | several | - | - | -
MK8t: Menaquinone Secretion/ Uptake (Menaquinone 8) | Menaquinone 8 [cytosol] <=> Menaquinone 8 [extracellular space] | several | - | - | -
MNLpts: mannitol transport via PEP:Pyr PTS | D-Mannitol [extracellular space] + Phosphoenolpyruvate [cytosol] => D-Mannitol 1-phosphate [cytosol] + Pyruvate [cytosol] | several | - | unknown gene and ERR1022485.contigs.RAST.CDS.1456 and (ERR1022485.contigs.RAST.CDS.2326 or ERR1022485.contigs.RAST.CDS.488) and unknown genes | -
MNt2: manganese transport in via proton symport | H+ [extracellular space] + Mn2+ [extracellular space] => H+ [cytosol] + Mn2+ [cytosol] | several | - | - | -
NCAMt2r: Nicotinamide transport by proton symport reversible | H+ [cytosol] + Nicotinamide [cytosol] <=> H+ [extracellular space] + Nicotinamide [extracellular space] | several | - | - | -
NH4tb: Transport of Ammonium ion | Ammonium [extracellular space] <=> Ammonium [cytosol] | several | 3.2.1.18 | - | -
NO3abc: nitrate transport via ABC system | ATP [cytosol] + H2O [cytosol] + Nitrate [extracellular space] => ADP [cytosol] + H+ [cytosol] + Nitrate [cytosol] + phosphate [cytosol] | several | - | - | -
O2t5i: O2 transport in via diffusion | O2 [extracellular space] => O2 [cytosol] | several | - | - | -
OCDCAt2: Octadecanoate transport via proton symport | H+ [extracellular space] + octadecanoate (n-C18:0) [extracellular space] => H+ [cytosol] + octadecanoate (n-C18:0) [cytosol] | several | - | - | -
ORNt2r: orntithine reversible transport in via proton symport | H+ [extracellular space] + Ornithine [extracellular space] <=> H+ [cytosol] + Ornithine [cytosol] | several | - | - | -
OROte: Orotate Transporter | H+ [extracellular space] + Orotate [extracellular space] => H+ [cytosol] + Orotate [cytosol] | several | - | - | -
PBt: Lead (Pb+2) ABC transporter | ATP [cytosol] + H2O [cytosol] + Lead [cytosol] => ADP [cytosol] + H+ [cytosol] + Lead [extracellular space] + phosphate [cytosol] | several | - | ERR1022485.contigs.RAST.CDS.754 or ERR1022485.contigs.RAST.CDS.2425 or ERR1022485.contigs.RAST.CDS.1381 or ERR1022485.contigs.RAST.CDS.1377 | -
PIabc: phosphate transport via ABC system | ATP [cytosol] + H2O [cytosol] + phosphate [extracellular space] => ADP [cytosol] + H+ [cytosol] + 2 phosphate [cytosol] | several | 3.6.3.27 | ERR1022485.contigs.RAST.CDS.241 and ERR1022485.contigs.RAST.CDS.240 and ERR1022485.contigs.RAST.CDS.239 and ERR1022485.contigs.RAST.CDS.242 | -
PIt7ir | 3 Sodium [extracellular space] + phosphate [extracellular space] => 3 Sodium [cytosol] + phosphate [cytosol] | several | - | ERR1022485.contigs.RAST.CDS.1383 or ERR1022485.contigs.RAST.CDS.237 | -
PNTOabc: Pantothenate transport via ECF transporter | ATP [cytosol] + H2O [cytosol] + (R)-Pantothenate [extracellular space] => ADP [cytosol] + H+ [cytosol] + phosphate [cytosol] + (R)-Pantothenate [cytosol] | several | - | - | -
PROt4r: proline transporter | Sodium [extracellular space] + L-proline [extracellular space] <=> Sodium [cytosol] + L-proline [cytosol] | several | - | ERR1022485.contigs.RAST.CDS.2094 or ERR1022485.contigs.RAST.CDS.1321 | -
PTRCt2: putrescine transport in via proton symport | H+ [extracellular space] + Putrescine [extracellular space] => H+ [cytosol] + Putrescine [cytosol] | several | - | - | -
PYDXabc: Pyridoxal transport via ECF transporter | ATP [cytosol] + H2O [cytosol] + Pyridoxal [extracellular space] => ADP [cytosol] + H+ [cytosol] + phosphate [cytosol] + Pyridoxal [cytosol] | several | - | - | -
Q8abc: Ubiquinone-8 uptake via ABC transporter | ATP [cytosol] + H2O [cytosol] + Ubiquinone-8 [extracellular space] => ADP [cytosol] + H+ [cytosol] + phosphate [cytosol] + Ubiquinone-8 [cytosol] | several | - | - | -
RIBFLVt2r: riboflavin transport in via proton symport reversible | H+ [extracellular space] + Riboflavin [extracellular space] <=> H+ [cytosol] + Riboflavin [cytosol] | several | - | ERR1022485.contigs.RAST.CDS.2165 | -
SALCpts: salicin transport via PEP:Pyr PTS | Phosphoenolpyruvate [cytosol] + Salicin [extracellular space] => Pyruvate [cytosol] + Salicin 6-phosphate [cytosol] | several | - | ERR1022485.contigs.RAST.CDS.1456 and unknown genes and (ERR1022485.contigs.RAST.CDS.2326 or ERR1022485.contigs.RAST.CDS.488) | -
SBTpts: D sorbitol transport via PEPPyr PTS | Phosphoenolpyruvate [cytosol] + D-glucitol [extracellular space] => Pyruvate [cytosol] + D-Sorbitol 6-phosphate [cytosol] | several | - | unknown genes and (ERR1022485.contigs.RAST.CDS.488 or ERR1022485.contigs.RAST.CDS.2326) and unknown gene and ERR1022485.contigs.RAST.CDS.1456 | -
SPMDabc: spermidine transport via ABC system | ATP [cytosol] + H2O [cytosol] + Spermidine [extracellular space] => ADP [cytosol] + H+ [cytosol] + phosphate [cytosol] + Spermidine [cytosol] | several | 3.6.3.31 | - | -
SUCCt: Succinate transport via diffusion | Succinate [cytosol] <=> Succinate [extracellular space] | several | - | - | -
SUCpts: sucrose transport via PEP:Pyr PTS | Phosphoenolpyruvate [cytosol] + Sucrose [extracellular space] => Pyruvate [cytosol] + Sucrose 6-phosphate [cytosol] | several | 2.7.1.69 | ERR1022485.contigs.RAST.CDS.1456 and ERR1022485.contigs.RAST.CDS.2566 and (ERR1022485.contigs.RAST.CDS.2326 or ERR1022485.contigs.RAST.CDS.488) and ERR1022485.contigs.RAST.CDS.2566 | -
SULabc: sulfate transport via ABC system | ATP [cytosol] + H2O [cytosol] + sulfate [extracellular space] => ADP [cytosol] + H+ [cytosol] + phosphate [cytosol] + sulfate [cytosol] | several | 3.6.3.25 | unknown gene and ERR1022485.contigs.RAST.CDS.1560 and unknown genes | -
THMDt2r: Thymidine Transport in via Proton Symport Reversible | H+ [extracellular space] + Thymidine [extracellular space] <=> H+ [cytosol] + Thymidine [cytosol] | several | - | - | -
THMabc: thiamine transport via ABC system | ATP [cytosol] + H2O [cytosol] + Thiamin [extracellular space] => ADP [cytosol] + H+ [cytosol] + phosphate [cytosol] + Thiamin [cytosol] | several | - | - | -
TREpts: trehalose transport via PEP:Pyr PTS | Phosphoenolpyruvate [cytosol] + Trehalose [extracellular space] => Pyruvate [cytosol] + alpha,alpha-Trehalose 6-phosphate [cytosol] | several | 2.7.1.69 | unknown gene and ERR1022485.contigs.RAST.CDS.1456 and unknown gene and (ERR1022485.contigs.RAST.CDS.488 or ERR1022485.contigs.RAST.CDS.2326) | -
TSULabc: thiosulfate transport via ABC system | ATP [cytosol] + H2O [cytosol] + thiosulfate(2-) [extracellular space] => ADP [cytosol] + H+ [cytosol] + phosphate [cytosol] + thiosulfate(2-) [cytosol] | several | 3.6.3.25 | ERR1022485.contigs.RAST.CDS.1560 | -
URAt2r: uracil transport in via proton symport reversible | H+ [extracellular space] + uracil [extracellular space] <=> H+ [cytosol] + uracil [cytosol] | several | - | ERR1022485.contigs.RAST.CDS.1420 | -
VALabc: L-valine transport via ABC system | ATP [cytosol] + H2O [cytosol] + L-valine [extracellular space] => ADP [cytosol] + H+ [cytosol] + phosphate [cytosol] + L-valine [cytosol] | several | - | ERR1022485.contigs.RAST.CDS.2458 or ERR1022485.contigs.RAST.CDS.2462 or ERR1022485.contigs.RAST.CDS.2460 or ERR1022485.contigs.RAST.CDS.2459 or ERR1022485.contigs.RAST.CDS.2461 | -
XYLabc: D-xylose transport via ABC system | ATP [cytosol] + H2O [cytosol] + aldehydo-D-xylose [extracellular space] => ADP [cytosol] + H+ [cytosol] + phosphate [cytosol] + aldehydo-D-xylose [cytosol] | several | - | - | -
XYLt: D-Xylose Reversible Transport | aldehydo-D-xylose [extracellular space] <=> aldehydo-D-xylose [cytosol] | several | - | ERR1022485.contigs.RAST.CDS.2232 | -
r0871: Diffusion | Pyridoxal 5-phosphate [extracellular space] <=> Pyridoxal 5-phosphate [cytosol] | several | - | - | -
r1088: Active Transport | Citrate [extracellular space] + H+ [extracellular space] <=> Citrate [cytosol] + H+ [cytosol] | several | - | - | -
r2137: Major Facilitator(MFS) TCDB:2.A.1.14.6 | Chloride [extracellular space] <=> Chloride [cytosol] | several | - | ERR1022485.contigs.RAST.CDS.511 | -
Cuabc: Copper transport via ABC system | ATP [cytosol] + Cu2+ [extracellular space] + H2O [cytosol] => ADP [cytosol] + Cu2+ [cytosol] + H+ [cytosol] + phosphate [cytosol] | several | 3.6.3.4 | ERR1022485.contigs.RAST.CDS.1377 or ERR1022485.contigs.RAST.CDS.1381 or ERR1022485.contigs.RAST.CDS.2425 or ERR1022485.contigs.RAST.CDS.2147 or ERR1022485.contigs.RAST.CDS.754 | -
Cut1: Copper export via ATPase | ATP [cytosol] + Cu2+ [cytosol] + H2O [cytosol] => ADP [cytosol] + Cu2+ [extracellular space] + H+ [cytosol] + phosphate [cytosol] | several | 3.6.3, 3.6.3.4 | ERR1022485.contigs.RAST.CDS.754 or ERR1022485.contigs.RAST.CDS.1381 or ERR1022485.contigs.RAST.CDS.1377 or ERR1022485.contigs.RAST.CDS.2147 or ERR1022485.contigs.RAST.CDS.2425 | -
Kt1r: potassium transport via uniport reversible (facilitated diffusion) | potassium [extracellular space] <=> potassium [cytosol] | several | - | - | -
Kt3: potassium proton antiporter irreversible | H+ [extracellular space] + potassium [cytosol] => H+ [cytosol] + potassium [extracellular space] | several | - | ERR1022485.contigs.RAST.CDS.1431 or ERR1022485.contigs.RAST.CDS.666 or (ERR1022485.contigs.RAST.CDS.665 or ERR1022485.contigs.RAST.CDS.1430) | -
ZN2t4: Zinc transport out via antiport | H+ [extracellular space] + potassium [extracellular space] + Zinc [cytosol] <=> H+ [cytosol] + potassium [cytosol] + Zinc [extracellular space] | several | - | - | -
MG2abc: magnesium transport via ABC system | ATP [cytosol] + H2O [cytosol] + magnesium [extracellular space] => ADP [cytosol] + H+ [cytosol] + magnesium [cytosol] + phosphate [cytosol] | several | 3.6.3.2 | - | -
MGt5: magnesium transport in/out via permease (no H+) | magnesium [cytosol] <=> magnesium [extracellular space] | several | - | ERR1022485.contigs.RAST.CDS.480 | -

Genes: ERR1022485.contigs.RAST.CDS.1456, ERR1022485.contigs.RAST.CDS.488, ERR1022485.contigs.RAST.CDS.2326, ERR1022485.contigs.RAST.CDS.1272, ERR1022485.contigs.RAST.CDS.1835, ERR1022485.contigs.RAST.CDS.1998, ERR1022485.contigs.RAST.CDS.1997, ERR1022485.contigs.RAST.CDS.1999, ERR1022485.contigs.RAST.CDS.1271, ERR1022485.contigs.RAST.CDS.2814, ERR1022485.contigs.RAST.CDS.1915, ERR1022485.contigs.RAST.CDS.1303, ERR1022485.contigs.RAST.CDS.1381, ERR1022485.contigs.RAST.CDS.1377, ERR1022485.contigs.RAST.CDS.2425, ERR1022485.contigs.RAST.CDS.754, ERR1022485.contigs.RAST.CDS.480, ERR1022485.contigs.RAST.CDS.2163, ERR1022485.contigs.RAST.CDS.2162, ERR1022485.contigs.RAST.CDS.2147, ERR1022485.contigs.RAST.CDS.660, ERR1022485.contigs.RAST.CDS.973, ERR1022485.contigs.RAST.CDS.1154, ERR1022485.contigs.RAST.CDS.486, ERR1022485.contigs.RAST.CDS.2220, ERR1022485.contigs.RAST.CDS.310, ERR1022485.contigs.RAST.CDS.2458, ERR1022485.contigs.RAST.CDS.2462, ERR1022485.contigs.RAST.CDS.2460, ERR1022485.contigs.RAST.CDS.2459, ERR1022485.contigs.RAST.CDS.2461, ERR1022485.contigs.RAST.CDS.1431, ERR1022485.contigs.RAST.CDS.666, ERR1022485.contigs.RAST.CDS.665, ERR1022485.contigs.RAST.CDS.1430, ERR1022485.contigs.RAST.CDS.868, ERR1022485.contigs.RAST.CDS.241, ERR1022485.contigs.RAST.CDS.240, ERR1022485.contigs.RAST.CDS.239, ERR1022485.contigs.RAST.CDS.242, ERR1022485.contigs.RAST.CDS.1383, ERR1022485.contigs.RAST.CDS.237, ERR1022485.contigs.RAST.CDS.2094, ERR1022485.contigs.RAST.CDS.1321, ERR1022485.contigs.RAST.CDS.2165, ERR1022485.contigs.RAST.CDS.2566, ERR1022485.contigs.RAST.CDS.1560, ERR1022485.contigs.RAST.CDS.1420, ERR1022485.contigs.RAST.CDS.2232, ERR1022485.contigs.RAST.CDS.511